Oxidative Phosphorylation in an organism or community that the file does not name
Subsystem of bin.9.permissive (franciscozorrilla/metaGEM), a genome-scale metabolic model of an organism or community that the file does not name. It holds 7 reactions and 4 genes.
The model file names no subsystems; reactions are grouped by the subsystem or pathway that their identifiers have in BiGG, VMH, KEGG or MetaCyc, so a group may be only a fragment of its pathway.

1. ATP synthase (four protons for one ATP) (periplasm) (ATPS4rpp), EC 3.6.3.14
   ADP [cytosol] + Phosphate [cytosol] + 4 H+ [periplasm] → ATP [cytosol] + 3 H+ [cytosol] + H2O [cytosol]

2. Calcium transport via ABC system (CA2abc), EC 3.6.3.8
   ATP [cytosol] + H2O [cytosol] + Calcium [extracellular space] → ADP [cytosol] + Calcium [cytosol] + H+ [cytosol] + Phosphate [cytosol]
   Genes: NODE_17_length_5907_cov_3_618592

3. Cytochrome oxidase bo3 (ubiquinol-8: 4 protons) (periplasm) (CYTBO3_4pp)
   4 H+ [cytosol] + 0.5 O2 [cytosol] + Ubiquinol-8 [cytosol] → H2O [cytosol] + Ubiquinone-8 [cytosol] + 4 H+ [periplasm]

4. Hydrogenase (ubiquinone-8: 2 protons) (periplasm) (HYD1pp)
   2 H+ [cytosol] + H2 [cytosol] + Ubiquinone-8 [cytosol] → Ubiquinol-8 [cytosol] + 2 H+ [periplasm]
   Genes: NODE_298_length_1658_cov_3_253899

5. Nitrite Reductase (NADH) (NTRIR2x), EC 1.7.1.4
   5 H+ + 3 NADH + Nitrite → 2 H2O + 3 NAD+ + Ammonium  (cytosol)
   Genes: NODE_336_length_1460_cov_2_834164

6. Tetrathionate Dehydrogenase ubiquinone 8  periplasm (TETDHpp3)
   Ubiquinol-8 [cytosol] + Tetrathionate [periplasm] → Ubiquinone-8 [cytosol] + 2 H+ [periplasm] + 2 Thiosulfate [periplasm]

7. Thioredoxin reductase (NADPH) (TRDR), EC 1.8.1.9
   H+ + NADPH + Oxidized thioredoxin → NADP+ + Reduced thioredoxin  (cytosol)
   Genes: NODE_323_length_1507_cov_2_655647

Genes: NODE_17_length_5907_cov_3_618592, NODE_298_length_1658_cov_3_253899, NODE_336_length_1460_cov_2_834164, NODE_323_length_1507_cov_2_655647